AGORA2 Oligella urethralis DNF00040: Lipopolysaccharide biosynthesis
Organism: Oligella urethralis DNF00040
30 reactions and 13 genes.
Reactions are grouped by the subsystem they have in other AGORA2 strains.

- D-Arabinose 5-phosphate + H2O + Phosphoenolpyruvate ⇌ 3-Deoxy-D-manno-octulosonate 8-phosphate + phosphate in the cytoplasm. 3-deoxy-D-manno-octulosonic-acid 8-phosphate synthease, reversible (EC 2.5.1.55), encoded by HMPREF2130_RS01175. MetaNetX MNXR3176.
- H2O + 3-Deoxy-D-manno-octulosonate 8-phosphate → 3-Deoxy-D-manno-2-octulosonate + phosphate in the cytoplasm. 3-deoxy-manno-octulosonate-8-phosphatase (EC 3.1.3.45), encoded by HMPREF2130_RS03015. MetaNetX MNXR3175.
- CTP + 3-Deoxy-D-manno-2-octulosonate → CMP-3-deoxy-D-manno-octulosonate + Diphosphate in the cytoplasm. 3-deoxy-manno-octulosonate cytidylyltransferase (EC 2.7.7.38), encoded by HMPREF2130_RS08885. MetaNetX MNXR69298.
- CMP-3-deoxy-D-manno-octulosonate + KDO-lipid IV(A) ⇌ CMP + H+ + KDO(2)-lipid IV(A) in the cytoplasm. 3-deoxy-D-manno-octulosonic acid transferase (EC 2.4.99.13), no gene assigned. MetaNetX MNXR3620.
- Dodecanoyl-ACP (n-C12:0ACP) + KDO(2)-lipid IV(A) → acyl carrier protein + KDO(2)-lipid IV(A) with laurate in the cytoplasm. Endotoxin Synthesis (lauroyl transferase) (EC 2.3.1.-), encoded by HMPREF2130_RS06240. MetaNetX MNXR37169.
- KDO(2)-lipid IV(A) with laurate + Myristoyl-ACP (n-C14:0ACP) → acyl carrier protein + KDO(2)-lipid (A) in the cytoplasm. Endotoxin Synthesis (myristoyl transferase) (EC 2.3.1.-), no gene assigned. MetaNetX MNXR26675.
- ADP-L-glycero-D-manno-heptose + KDO(2)-lipid (A) → ADP + H+ + heptosyl-kdo2-lipidA in the cytoplasm. heptosyltransferase I (LPS core synthesis) (EC 2.4.1.-), encoded by HMPREF2130_RS06765. MetaNetX MNXR2941.
- ADP-L-glycero-D-manno-heptose + heptosyl-kdo2-lipidA → ADP + H+ + heptosyl-heptosyl-kdo2-lipidA in the cytoplasm. heptosyltransferase II (LPS core synthesis) (EC 2.4.1.-), encoded by HMPREF2130_RS04500. MetaNetX MNXR2942.
- ATP + heptosyl-heptosyl-kdo2-lipidA → ADP + H+ + phospho-heptosyl-heptosyl-kdo2-lipidA in the cytoplasm. LPS heptose kinase I (LPS core synthesis) (EC 2.7.1.166), no gene assigned. MetaNetX MNXR69227.
- ADP-L-glycero-D-manno-heptose + phospho-heptosyl-heptosyl-kdo2-lipidA → ADP + H+ + heptosyl-phospho-heptosyl-heptosyl-kdo2-lipidA in the cytoplasm. heptosyltransferase III (LPS core synthesis) (EC 2.4.1.-), no gene assigned. MetaNetX MNXR83108.
- ATP + heptosyl-phospho-heptosyl-heptosyl-kdo2-lipidA → ADP + H+ + phospho-heptosyl-phospho-heptosyl-heptosyl-kdo2-lipidA in the cytoplasm. LPS heptose kinase II (LPS core synthesis) (EC 2.7.1.167), no gene assigned. MetaNetX MNXR69228.
- CMP-3-deoxy-D-manno-octulosonate + phospho-heptosyl-phospho-heptosyl-heptosyl-kdo2-lipidA → CMP + H+ + kdo-phospho-heptosyl-phospho-heptosyl-heptosyl-kdo2-lipidA in the cytoplasm. 3-deoxy-D-manno-octulosonic acid transferase III (LPS core biosynthesis) (EC 2.4.99.12), no gene assigned. MetaNetX MNXR69478.
- dTDP-L-rhamnose + kdo-phospho-heptosyl-phospho-heptosyl-heptosyl-kdo2-lipidA → dTDP + H+ + inner core oligosaccharide lipid A (E coli) in the cytoplasm. rhamnosyltransferase I (LPS core biosynthesis) (EC 2.4.1.-), no gene assigned. MetaNetX MNXR94267.
- inner core oligosaccharide lipid A (E coli) + UDPglucose → glucosyl-inner core oligosaccharide lipid A + H+ + UDP in the cytoplasm. glucosyltransferase I (LPS core synthesis) (EC 2.4.1.-), no gene assigned. MetaNetX MNXR94192.
- glucosyl-inner core oligosaccharide lipid A + UDPglucose → galactosyl-glucosyl-inner core oligosaccharide lipid A + H+ + UDP in the cytoplasm. galactosyltransferase I (LPS core synthesis) (EC 2.4.1.-), no gene assigned. MetaNetX MNXR69104.
- galactosyl-glucosyl-inner core oligosaccharide lipid A + UDPglucose → glucosyl-galactosyl-glucosyl-inner core oligosaccharide lipid A + H+ + UDP in the cytoplasm. glucosyltransferase II (LPS core synthesis) (EC 2.4.1.-), no gene assigned. MetaNetX MNXR69158.
- glucosyl-galactosyl-glucosyl-inner core oligosaccharide lipid A + UDPglucose → glucosyl-glucosyl-galactosyl-glucosyl-inner core oligosaccharide lipid A + H+ + UDP in the cytoplasm. glucosyltransferase III (LPS core synthesis) (EC 2.4.1.-), no gene assigned. MetaNetX MNXR69159.
- ADP-L-glycero-D-manno-heptose + glucosyl-glucosyl-galactosyl-glucosyl-inner core oligosaccharide lipid A → ADP + core oligosaccharide lipid A + H+ in the cytoplasm. heptosyltransferase IV (LPS core synthesis) (EC 2.4.1.56), no gene assigned. MetaNetX MNXR83109.
- CMP-3-deoxy-D-manno-octulosonate + 2,3,23-Tetrakis(beta-hydroxymyristoyl)-D-glucosaminyl-1,6-beta-D-glucosamine 1,4-bisphosphate → CMP + H+ + KDO-lipid IV(A) in the cytoplasm. 3-deoxy-D-manno-octulosonic acid transferase (EC 2.4.99.12), no gene assigned. MetaNetX MNXR3619.
- Sedoheptulose 7-phosphate ⇌ D-Glycero-D-manno-heptose 7-phosphate in the cytoplasm. sedoheptulose 7-phosphate isomerase (reversible) (EC 5.3.1.-), no gene assigned. MetaNetX MNXR19002.
- ATP + D-Glycero-D-manno-heptose 7-phosphate → ADP + D-Glycero-D-manno-heptose 1,7-bisphosphate + H+ in the cytoplasm. D-glycero-D-manno-heptose 7-phosphate kinase (EC 2.7.1.167, 2.7.7.70), no gene assigned. MetaNetX MNXR58824.
- D-Glycero-D-manno-heptose 1,7-bisphosphate + H2O → D-Glycero-D-manno-heptose 1-phosphate + phosphate in the cytoplasm. D-glycero-D-manno-heptose 1,7-bisphosphate phosphatase (EC 3.1.3.82, 3.1.3.83), no gene assigned. MetaNetX MNXR2786.
- ATP + D-Glycero-D-manno-heptose 1-phosphate + H+ → ADP-D-glycero-D-manno-heptose + Diphosphate in the cytoplasm. D-glycero-D-manno-hepose 1-phosphate adenyltransferase (EC 2.7.1.167, 2.7.7.70), no gene assigned. MetaNetX MNXR74523.
- ADP-D-glycero-D-manno-heptose → ADP-L-glycero-D-manno-heptose in the cytoplasm. ADP-D-glycero-D-manno-heptose epimerase (EC 5.1.3.20), encoded by HMPREF2130_RS08395. MetaNetX MNXR74422.
- dTDP-4-dehydro-6-deoxy-L-mannose(2-) + H+ + NADPH ⇌ dTDP-L-rhamnose + NADP+ in the cytoplasm. dTDP-4-dehydrorhamnose reductase, reversible (EC 1.1.1.133), encoded by HMPREF2130_RS00355. MetaNetX MNXR69950.
- H2O + UDP-3-O-(3-hydroxytetradecanoyl)-N-acetylglucosamine → Acetate + UDP-3-O-(3-hydroxytetradecanoyl)-D-glucosamine in the cytoplasm. UDP-3-O-acetylglucosamine deacetylase (EC 3.5.1.108), encoded by HMPREF2130_RS01415. MetaNetX MNXR56025.
- (R)-3-Hydroxytetradecanoyl-[acyl-carrier protein] + UDP-3-O-(3-hydroxytetradecanoyl)-D-glucosamine → acyl carrier protein + H+ + UDP-2,3-bis(3-hydroxytetradecanoyl)glucosamine in the cytoplasm. UDP-3-O-(3-hydroxymyristoyl)glucosamine acyltransferase (EC 2.3.1.191), encoded by HMPREF2130_RS07870. MetaNetX MNXR38093.
- 2,3-Bis(3-hydroxytetradecanoyl)-beta-D-glucosaminyl 1-phosphate + UDP-2,3-bis(3-hydroxytetradecanoyl)glucosamine → H+ + Lipid A Disaccharide + UDP in the cytoplasm. Lipid A disaccaride synthase (EC 2.4.1.182), encoded by HMPREF2130_RS07855. MetaNetX MNXR55674.
- ATP + Lipid A Disaccharide → ADP + H+ + 2,3,23-Tetrakis(beta-hydroxymyristoyl)-D-glucosaminyl-1,6-beta-D-glucosamine 1,4-bisphosphate in the cytoplasm. Tetraacyldisaccharide 4kinase (EC 2.7.1.130), encoded by HMPREF2130_RS08895. MetaNetX MNXR5010.
- H2O + UDP-2,3-bis(3-hydroxytetradecanoyl)glucosamine → 2 H+ + 2,3-Bis(3-hydroxytetradecanoyl)-beta-D-glucosaminyl 1-phosphate + UMP in the cytoplasm. UDP-sugar hydrolase (EC 3.6.1.45), encoded by HMPREF2130_RS06990. MetaNetX MNXR5314.